Peptidoglycan biosynthesis in Veillonella atypica
Subsystem of 39777.9 (emmamglass/Bacterial_Pathogens_GENRE_Database), a genome-scale metabolic model of Veillonella atypica. It holds 7 reactions and 12 genes.
The model file names no subsystems; reactions are grouped by the subsystem or pathway that their identifiers have in BiGG, VMH, KEGG or MetaCyc, so a group may be only a fragment of its pathway.
The model names genes by KEGG entries, such as clt:CM240_0432. These are probably homologs, not this organism's own genes.

1. Undecaprenyl-diphosphate phosphohydrolase, EC 3.6.1.27
   Bactoprenyl diphosphate + H2O => Phosphate + 2 H+ + Undecaprenylphosphate  (cytosol)
   Genes: clt:CM240_0432

2. Udpmurac(Oyl-L-Ala-D-Gamma-Glu-L-Lys-D-Ala-D-Ala):Undecaprenyl-Phosphate Phospho-N-Acetylmuramoyl-Pentapeptide-Transferase, EC 2.7.8.13
   Undecaprenylphosphate + UDPMurAc(oyl-L-Ala-D-gamma-Glu-L-Lys-D-Ala-D-Ala) <=> UMP + MurAc(oyl-L-Ala-D-gamma-Glu-L-Lys-D-Ala-D-Ala)-diphospho- undecaprenol  (cytosol)
   Genes: vat:B7L28_05505

3. Udp-N-Acetylmuramoyl-L-Alanyl-Gamma-D-Glutamyl-Meso-2,6-Diaminopimeloyl-D-Alanyl-D-Alanine:Undecaprenyl-Phosphate Phospho-N-Acetylmuramoyl-Pentapeptide-Transferase, EC 2.7.8.13
   UDP-N-acetylmuramoyl-L-alanyl-D-glutamyl-6-carboxy-L-lysyl-D-alanyl- D-alanine + Undecaprenylphosphate <=> UMP + Undecaprenyl-diphospho-N-acetylmuramoyl-L-alanyl-D-glutamyl-meso-2-6-diaminopimeloyl-D-alanyl-D-alanine  (cytosol)
   Genes: vat:B7L28_05505

4. Udp-N-Acetyl-D-Glucosamine:Undecaprenyl-Diphospho-N-Acetylmuramoyl-L-Alanyl-Gamma-D-Glutamyl-Meso-2,6-Diaminopimeloyl-D-Alanyl-D-Alanine 4-Beta-N-Acetylglucosaminlytransferase, EC 2.4.1.227
   Undecaprenyl-diphospho-N-acetylmuramoyl-L-alanyl-D-glutamyl-meso-2-6-diaminopimeloyl-D-alanyl-D-alanine + UDP-N-acetylglucosamine <=> Undecaprenyl-diphospho-N-acetylmuramoyl--N-acetylglucosamine-L-ala-D-glu-meso-2-6-diaminopimeloyl-D-ala-D-ala + UDP  (cytosol)
   Genes: vat:B7L28_05495 or lxy:O159_16300

5. Udp-N-Acetyl-D-Glucosamine:N-Acetyl-Alpha-D-Muramyl(Oyl-L-Ala-Gamma-D-Glu-L-Lys-D-Ala-D-Ala)-Diphosphoundecaprenol 4-Beta-N-Acetylglucosaminlytransferase, EC 2.4.1.227
   MurAc(oyl-L-Ala-D-gamma-Glu-L-Lys-D-Ala-D-Ala)-diphospho- undecaprenol + UDP-N-acetylglucosamine <=> Undecaprenyl-diphospho-N-acetylmuramoyl-(N-acetylglucosamine)-L-alanyl-gamma-D-glutamyl-L-lysyl-D-alanyl-D-alanine + UDP  (cytosol)
   Genes: vat:B7L28_05495 or lxy:O159_16300

6. Udp-N-Acetylmuramoyl-L-Alanyl-D-Glutamyl-L-Lysine:Alanyl-D-Alanine Ligase (Adp-Forming), EC 6.3.2.10
   UDP-N-acetylmuramoyl-L-alanyl-D-glutamyl-L-lysine + ATP + Ala-Ala <=> UDP-N-acetylmuramoyl-L-alanyl-D-glutamyl-L-lysyl-D-alanyl-D-alanine + ADP + Phosphate + H+  (cytosol)
   Genes: vat:B7L28_05510 or halk:CUU95_12670 or hmo:HM1_1592 or net:Neut_0908

7. [Poly-N-Acetyl-D-Glucosaminyl-(1->4)-(N-Acetyl-D-Muramoylpentapeptide)]-Diphosphoundecaprenol:[N-Acetyl-D-Glucosaminyl-(1->4)-N-Acetyl-D-Muramoylpentapeptide]-Diphosphoundecaprenol Polysaccharidetransferase, EC 2.4.1.129
   Bactoprenyl diphosphate => Undecaprenyl-diphospho-N-acetylmuramoyl--N-acetylglucosamine-L-ala-D-glu-meso-2-6-diaminopimeloyl-D-ala-D-ala  (cytosol)
   Genes: ccb:Clocel_0371 or avr:B565_0656 or nio:NITINOP_1542 or eac:EAL2_c08140

Genes: vat:B7L28_05495, lxy:O159_16300, vat:B7L28_05505, clt:CM240_0432, vat:B7L28_05510, halk:CUU95_12670, hmo:HM1_1592, net:Neut_0908, ccb:Clocel_0371, avr:B565_0656, nio:NITINOP_1542, eac:EAL2_c08140